# Bacterial invasion of epithelial cells - Staphylococcus aureus subsp. aureus JKD6008 (MRSA/VISA)
KEGG pathway suk05100
Organism: Staphylococcus aureus subsp. aureus JKD6008 (MRSA/VISA) (Prokaryotes > Bacteria > Bacilli > Staphylococcus)
Genes are placed on KEGG's reference pathway by orthology. The organism may not use every step.
Class: Human Diseases > Infectious disease: bacterial

[Genes]
  SAA6008_02538: fibronectin-binding protein
  SAA6008_02536: fibronectin-binding protein
